Caffeine metabolism in Bacillus cereus 95
Subsystem of AGORA2 Bacillus cereus 95, a genome-scale metabolic model of Bacillus cereus 95, version 2.01. It holds 4 reactions and 1 gene.

reaction | equation | compartment | EC | gene rule | PMID
17DMXOR: 1,7-dimethylxanthine:oxygen oxidoreductase | Water + O2 + Paraxanthine => 1,7-Dimethyluric acid + Hydrogen peroxide | cytosol | - | WP_000939611.1 | -
1MXOR: 1-methylxanthine:oxygen oxidoreductase | 1-Methylxanthine + Water + O2 => 1-Methyluric acid + Hydrogen peroxide | cytosol | - | WP_000939611.1 | -
37DMXOR: 3,7-dimethylxanthine:oxygen oxidoreductase | 3,7-Dimethylxanthine + Water + O2 => 3,7-Dimethyluric acid + Hydrogen peroxide | cytosol | - | WP_000939611.1 | -
MXOR: 7-methylxanthine:oxygen oxidoreductase | 7-Methylxanthine + Water + O2 => 7-Methyluric acid + Hydrogen peroxide | cytosol | - | WP_000939611.1 | -